A KEGG organism pathway
Organism: Helicobacter pylori SNT49 (Prokaryotes > Bacteria > Campylobacterota > Helicobacter) (part 1 of 2)
Genes are placed on KEGG's reference pathway by orthology. The organism may not use every step.

Reaction sequence 1:
Step 1: L-Glutamate <=> L-Glutamyl-tRNA(Glu). tRNA(Glu) + L-Glutamate + ATP <=> L-Glutamyl-tRNA(Glu) + Diphosphate + AMP (R05578, EC 6.1.1.17). Catalysed by glutamyl-tRNA synthetase: gltX (HPSNT_02440).
Step 2: L-Glutamyl-tRNA(Glu) <=> (S)-4-Amino-5-oxopentanoate. L-Glutamyl-tRNA(Glu) + NADPH + H+ <=> (S)-4-Amino-5-oxopentanoate + tRNA(Glu) + NADP+ (R04109, EC 1.2.1.70). Catalysed by glutamyl-tRNA reductase: hemA (HPSNT_01390).
Step 3: (S)-4-Amino-5-oxopentanoate <=> 5-Aminolevulinate. 5-Aminolevulinate <=> (S)-4-Amino-5-oxopentanoate (R02272, EC 5.4.3.8). Catalysed by glutamate-1-semialdehyde 2,1-aminomutase: HPSNT_01715.
Step 4: 5-Aminolevulinate <=> Porphobilinogen. 2 5-Aminolevulinate <=> Porphobilinogen + 2 H2O (R00036, EC 4.2.1.24). Catalysed by porphobilinogen synthase: HPSNT_00975.
Step 5: Porphobilinogen <=> Hydroxymethylbilane. 4 Porphobilinogen + H2O <=> Hydroxymethylbilane + 4 Ammonia (R00084, EC 2.5.1.61). Catalysed by hydroxymethylbilane synthase: hemC (HPSNT_01380).
Step 6: Hydroxymethylbilane <=> Uroporphyrinogen III. Hydroxymethylbilane <=> Uroporphyrinogen III + H2O (R03165, EC 4.2.1.75). Catalysed by uroporphyrinogen-III synthase: hemD (HPSNT_06130).
Step 7: Uroporphyrinogen III <=> Coproporphyrinogen III. Uroporphyrinogen III <=> Coproporphyrinogen III + 4 CO2 (R03197, EC 4.1.1.37). Catalysed by uroporphyrinogen decarboxylase: hemE (HPSNT_03115).
Step 8: Coproporphyrinogen III <=> Protoporphyrinogen IX. Coproporphyrinogen III + 2 S-Adenosyl-L-methionine <=> Protoporphyrinogen IX + 2 CO2 + 2 L-Methionine + 2 5'-Deoxyadenosine (R06895, EC 1.3.98.3). Catalysed by oxygen-independent coproporphyrinogen III oxidase: HPSNT_03425.
Step 9: Protoporphyrinogen IX => Protoporphyrin. Protoporphyrinogen IX + 3 Acceptor <=> Protoporphyrin + 3 Reduced acceptor (R12605, EC 1.3.99.-). Catalysed by protoporphyrinogen IX oxidase: HPSNT_07355.
Step 10: Protoporphyrin <=> Heme. Protoporphyrin + Fe2+ <=> Heme + 2 H+ (R00310, EC 4.98.1.1). Catalysed by protoporphyrin/coproporphyrin ferrochelatase: hemH (HPSNT_05340).

Reaction sequence 2:
Step 1: Phosphoenolpyruvate + D-Erythrose 4-phosphate <=> 2-Dehydro-3-deoxy-D-arabino-heptonate 7-phosphate. Phosphoenolpyruvate + D-Erythrose 4-phosphate + H2O <=> 2-Dehydro-3-deoxy-D-arabino-heptonate 7-phosphate + Orthophosphate (R01826, EC 2.5.1.54). Catalysed by 3-deoxy-7-phosphoheptulonate synthase: HPSNT_00825.
Step 2: 2-Dehydro-3-deoxy-D-arabino-heptonate 7-phosphate <=> 3-Dehydroquinate. 2-Dehydro-3-deoxy-D-arabino-heptonate 7-phosphate <=> 3-Dehydroquinate + Orthophosphate (R03083, EC 4.2.3.4). Catalysed by 3-dehydroquinate synthase: aroB (HPSNT_01600).
Step 3: 3-Dehydroquinate <=> 3-Dehydroshikimate. 3-Dehydroquinate <=> 3-Dehydroshikimate + H2O (R03084, EC 4.2.1.10). Catalysed by 3-dehydroquinate dehydratase II: HPSNT_02205.
Step 4: 3-Dehydroshikimate <=> Shikimate. Shikimate + NADP+ <=> 3-Dehydroshikimate + NADPH + H+ (R02413, EC 1.1.1.25). Catalysed by shikimate dehydrogenase: aroE (HPSNT_06275).
Step 5: Shikimate <=> Shikimate 3-phosphate. ATP + Shikimate <=> ADP + Shikimate 3-phosphate (R02412, EC 2.7.1.71). Catalysed by shikimate kinase: aroK (HPSNT_00950).
Step 6: Shikimate 3-phosphate <=> 5-O-(1-Carboxyvinyl)-3-phosphoshikimate. Phosphoenolpyruvate + Shikimate 3-phosphate <=> Orthophosphate + 5-O-(1-Carboxyvinyl)-3-phosphoshikimate (R03460, EC 2.5.1.19). Catalysed by 3-phosphoshikimate 1-carboxyvinyltransferase: HPSNT_05220.
Step 7: 5-O-(1-Carboxyvinyl)-3-phosphoshikimate <=> Chorismate. 5-O-(1-Carboxyvinyl)-3-phosphoshikimate <=> Chorismate + Orthophosphate (R01714, EC 4.2.3.5). Catalysed by chorismate synthase: HPSNT_03415.

Reaction sequence 3:
Step 1: Chorismate <=> Anthranilate. Chorismate + Ammonia <=> Anthranilate + Pyruvate + H2O (R00985, EC 4.1.3.27). Catalysed by anthranilate synthase component I: HPSNT_06445; anthranilate synthase component II: HPSNT_06440. Alternatively: Chorismate + L-Glutamine <=> Anthranilate + Pyruvate + L-Glutamate (R00986, EC 4.1.3.27). Catalysed by anthranilate synthase component I: HPSNT_06445; anthranilate synthase component II: HPSNT_06440.
Step 2: Anthranilate <=> N-(5-Phospho-D-ribosyl)anthranilate. N-(5-Phospho-D-ribosyl)anthranilate + Diphosphate <=> Anthranilate + 5-Phospho-alpha-D-ribose 1-diphosphate (R01073, EC 2.4.2.18). Catalysed by anthranilate phosphoribosyltransferase: trpD (HPSNT_06435).
Step 3: N-(5-Phospho-D-ribosyl)anthranilate <=> 1-(2-Carboxyphenylamino)-1-deoxy-D-ribulose 5-phosphate (R03509, EC 5.3.1.24). Catalysed by indole-3-glycerol phosphate synthase / phosphoribosylanthranilate isomerase: HPSNT_06430.
Step 4: 1-(2-Carboxyphenylamino)-1-deoxy-D-ribulose 5-phosphate <=> Indoleglycerol phosphate. 1-(2-Carboxyphenylamino)-1-deoxy-D-ribulose 5-phosphate <=> Indoleglycerol phosphate + CO2 + H2O (R03508, EC 4.1.1.48). Catalysed by indole-3-glycerol phosphate synthase: HPSNT_01565; indole-3-glycerol phosphate synthase / phosphoribosylanthranilate isomerase: HPSNT_06430.
Step 5: Indoleglycerol phosphate <=> L-Tryptophan. L-Serine + Indoleglycerol phosphate <=> L-Tryptophan + D-Glyceraldehyde 3-phosphate + H2O (R02722, EC 4.2.1.20). Catalysed by tryptophan synthase alpha chain: trpA (HPSNT_06420); tryptophan synthase beta chain: HPSNT_06425.

Reaction sequence 4:
Step 1: L-Aspartate <=> 4-Phospho-L-aspartate. ATP + L-Aspartate <=> ADP + 4-Phospho-L-aspartate (R00480, EC 2.7.2.4). Catalysed by aspartate kinase: HPSNT_06160.
Step 2: 4-Phospho-L-aspartate <=> L-Aspartate 4-semialdehyde. L-Aspartate 4-semialdehyde + Orthophosphate + NADP+ <=> 4-Phospho-L-aspartate + NADPH + H+ (R02291, EC 1.2.1.11). Catalysed by aspartate-semialdehyde dehydrogenase: HPSNT_05935.
Step 3: L-Aspartate 4-semialdehyde <=> L-Homoserine. L-Homoserine + NAD+ <=> L-Aspartate 4-semialdehyde + NADH + H+ (R01773, EC 1.1.1.3). Catalysed by homoserine dehydrogenase: HPSNT_04260. Alternatively: L-Homoserine + NADP+ <=> L-Aspartate 4-semialdehyde + NADPH + H+ (R01775, EC 1.1.1.3). Catalysed by homoserine dehydrogenase: HPSNT_04260.
Step 4: L-Homoserine <=> O-Phospho-L-homoserine. ATP + L-Homoserine <=> ADP + O-Phospho-L-homoserine (R01771, EC 2.7.1.39). Catalysed by homoserine kinase: HPSNT_02135.
Step 5: O-Phospho-L-homoserine <=> L-Threonine. O-Phospho-L-homoserine + H2O <=> L-Threonine + Orthophosphate (R01466, EC 4.2.3.1). Catalysed by threonine synthase: HPSNT_00665.

Reaction sequence 5:
Step 1: L-Serine <=> O-Acetyl-L-serine. L-Serine + Acetyl-CoA <=> O-Acetyl-L-serine + CoA (R00586, EC 2.3.1.30). Catalysed by serine O-acetyltransferase: HPSNT_06055.
Step 2: O-Acetyl-L-serine + Hydrogen sulfide <=> L-Cysteine. O-Acetyl-L-serine + Hydrogen sulfide <=> L-Cysteine + Acetate (R00897, EC 2.5.1.47). Catalysed by cysteine synthase: HPSNT_00710.

Reaction sequence 6 (genes listed for only part of it):
Step 1: GTP <=> 2,5-Diamino-6-(5-phospho-D-ribosylamino)pyrimidin-4(3H)-one. GTP + 4 H2O <=> Formate + 2,5-Diamino-6-(5-phospho-D-ribosylamino)pyrimidin-4(3H)-one + 2 Orthophosphate (R00425, EC 3.5.4.25). Catalysed by GTP cyclohydrolase II: ribA (HPSNT_04140); 3,4-dihydroxy 2-butanone 4-phosphate synthase / GTP cyclohydrolase II: HPSNT_04150.
Step 2: 2,5-Diamino-6-(5-phospho-D-ribosylamino)pyrimidin-4(3H)-one <=> 5-Amino-6-(5'-phosphoribosylamino)uracil. 2,5-Diamino-6-(5-phospho-D-ribosylamino)pyrimidin-4(3H)-one + H2O <=> 5-Amino-6-(5'-phosphoribosylamino)uracil + Ammonia (R03459, EC 3.5.4.26). Catalysed by diaminohydroxyphosphoribosylaminopyrimidine deaminase / 5-amino-6-(5-phosphoribosylamino)uracil reductase: HPSNT_07465.
Step 3: 5-Amino-6-(5'-phosphoribosylamino)uracil <=> 5-Amino-6-(5'-phospho-D-ribitylamino)uracil. 5-Amino-6-(5'-phospho-D-ribitylamino)uracil + NADP+ <=> 5-Amino-6-(5'-phosphoribosylamino)uracil + NADPH + H+ (R03458, EC 1.1.1.193). Catalysed by diaminohydroxyphosphoribosylaminopyrimidine deaminase / 5-amino-6-(5-phosphoribosylamino)uracil reductase: HPSNT_07465.
Step 4: 5-Amino-6-(5'-phospho-D-ribitylamino)uracil <=> 5-Amino-6-(1-D-ribitylamino)uracil. Reaction R07280. No gene is listed for this step.
Step 5: New starting compound: D-Ribulose 5-phosphate <=> L-3,4-Dihydroxybutan-2-one 4-phosphate. D-Ribulose 5-phosphate <=> L-3,4-Dihydroxybutan-2-one 4-phosphate + Formate (R07281, EC 4.1.99.12). Catalysed by 3,4-dihydroxy 2-butanone 4-phosphate synthase / GTP cyclohydrolase II: HPSNT_04150.
Step 6: 5-Amino-6-(1-D-ribitylamino)uracil + L-3,4-Dihydroxybutan-2-one 4-phosphate <=> 6,7-Dimethyl-8-(D-ribityl)lumazine. 5-Amino-6-(1-D-ribitylamino)uracil + L-3,4-Dihydroxybutan-2-one 4-phosphate <=> 6,7-Dimethyl-8-(D-ribityl)lumazine + 2 H2O + Orthophosphate (R04457, EC 2.5.1.78). Catalysed by 6,7-dimethyl-8-ribityllumazine synthase: ribH (HPSNT_00010).
Step 7: 6,7-Dimethyl-8-(D-ribityl)lumazine <=> Riboflavin. 2 6,7-Dimethyl-8-(D-ribityl)lumazine <=> Riboflavin + 5-Amino-6-(1-D-ribitylamino)uracil (R00066, EC 2.5.1.9). Catalysed by riboflavin synthase: HPSNT_07900.
Step 8: Riboflavin <=> FMN. ATP + Riboflavin <=> ADP + FMN (R00549, EC 2.7.1.26). Catalysed by riboflavin kinase / FMN adenylyltransferase: HPSNT_01945.
Step 9: FMN <=> FAD. ATP + FMN <=> Diphosphate + FAD (R00161, EC 2.7.7.2). Catalysed by riboflavin kinase / FMN adenylyltransferase: HPSNT_01945.

Reaction sequence 7 (genes listed for only part of it):
Step 1: D-Glyceraldehyde 3-phosphate + Pyruvate <=> 1-Deoxy-D-xylulose 5-phosphate. Pyruvate + D-Glyceraldehyde 3-phosphate <=> 1-Deoxy-D-xylulose 5-phosphate + CO2 (R05636, EC 2.2.1.7). Catalysed by 1-deoxy-D-xylulose-5-phosphate synthase: HPSNT_01905.
Step 2: 1-Deoxy-D-xylulose 5-phosphate <=> 2-C-Methyl-D-erythritol 4-phosphate. 2-C-Methyl-D-erythritol 4-phosphate + NADP+ <=> 1-Deoxy-D-xylulose 5-phosphate + NADPH + H+ (R05688, EC 1.1.1.267). Catalysed by 1-deoxy-D-xylulose-5-phosphate reductoisomerase: HPSNT_01265.
Step 3: 2-C-Methyl-D-erythritol 4-phosphate <=> 4-(Cytidine 5'-diphospho)-2-C-methyl-D-erythritol. 2-C-Methyl-D-erythritol 4-phosphate + CTP <=> 4-(Cytidine 5'-diphospho)-2-C-methyl-D-erythritol + Diphosphate (R05633, EC 2.7.7.60). Catalysed by 2-C-methyl-D-erythritol 4-phosphate cytidylyltransferase / 2-C-methyl-D-erythritol 2,4-cyclodiphosphate synthase: ispDF (HPSNT_02300).
Step 4: 4-(Cytidine 5'-diphospho)-2-C-methyl-D-erythritol <=> 2-Phospho-4-(cytidine 5'-diphospho)-2-C-methyl-D-erythritol. 4-(Cytidine 5'-diphospho)-2-C-methyl-D-erythritol + ATP <=> 2-Phospho-4-(cytidine 5'-diphospho)-2-C-methyl-D-erythritol + ADP (R05634, EC 2.7.1.148). Catalysed by 4-diphosphocytidyl-2-C-methyl-D-erythritol kinase: HPSNT_07130.
Step 5: 2-Phospho-4-(cytidine 5'-diphospho)-2-C-methyl-D-erythritol <=> 2-C-Methyl-D-erythritol 2,4-cyclodiphosphate. 2-Phospho-4-(cytidine 5'-diphospho)-2-C-methyl-D-erythritol <=> 2-C-Methyl-D-erythritol 2,4-cyclodiphosphate + CMP (R05637, EC 4.6.1.12). Catalysed by 2-C-methyl-D-erythritol 4-phosphate cytidylyltransferase / 2-C-methyl-D-erythritol 2,4-cyclodiphosphate synthase: ispDF.
Step 6: 2-C-Methyl-D-erythritol 2,4-cyclodiphosphate <=> 1-Hydroxy-2-methyl-2-butenyl 4-diphosphate. 2-C-Methyl-D-erythritol 2,4-cyclodiphosphate + 2 Reduced ferredoxin <=> 1-Hydroxy-2-methyl-2-butenyl 4-diphosphate + H2O + 2 Oxidized ferredoxin (R08689, EC 1.17.7.1). Catalysed by (E)-4-hydroxy-3-methylbut-2-enyl-diphosphate synthase: ispG (HPSNT_03215). Alternatively: 1-Hydroxy-2-methyl-2-butenyl 4-diphosphate + H2O + Oxidized flavodoxin <=> 2-C-Methyl-D-erythritol 2,4-cyclodiphosphate + Reduced flavodoxin (R10859, EC 1.17.7.3). Catalysed by (E)-4-hydroxy-3-methylbut-2-enyl-diphosphate synthase: ispG.
Step 7: 1-Hydroxy-2-methyl-2-butenyl 4-diphosphate <=> Isopentenyl diphosphate. 1-Hydroxy-2-methyl-2-butenyl 4-diphosphate + 2 Reduced ferredoxin + 2 H+ <=> Isopentenyl diphosphate + 2 Oxidized ferredoxin + H2O (R05884, EC 1.17.7.4). Catalysed by 4-hydroxy-3-methylbut-2-en-1-yl diphosphate reductase: ispH (HPSNT_05225).
Step 8: Isopentenyl diphosphate <=> Dimethylallyl diphosphate. Reaction R01123. No gene is listed for this step.

Reaction sequence 8 (genes listed for only part of it):
Step 1: L-Aspartate <=> 4-Phospho-L-aspartate. Reaction R00480 (HPSNT_06160), as in step 1 of reaction sequence 4.
Step 2: 4-Phospho-L-aspartate <=> L-Aspartate 4-semialdehyde. Reaction R02291 (HPSNT_05935), as in step 2 of reaction sequence 4.
Step 3: L-Aspartate 4-semialdehyde <=> (2S,4S)-4-Hydroxy-2,3,4,5-tetrahydrodipicolinate. L-Aspartate 4-semialdehyde + Pyruvate <=> (2S,4S)-4-Hydroxy-2,3,4,5-tetrahydrodipicolinate + H2O (R10147, EC 4.3.3.7). Catalysed by 4-hydroxy-tetrahydrodipicolinate synthase: HPSNT_02335.
Step 4: (2S,4S)-4-Hydroxy-2,3,4,5-tetrahydrodipicolinate <=> 2,3,4,5-Tetrahydrodipicolinate. 2,3,4,5-Tetrahydrodipicolinate + NAD+ + H2O <=> (2S,4S)-4-Hydroxy-2,3,4,5-tetrahydrodipicolinate + NADH + H+ (R04198, EC 1.17.1.8). Catalysed by 4-hydroxy-tetrahydrodipicolinate reductase: HPSNT_02620. Alternatively: 2,3,4,5-Tetrahydrodipicolinate + NADP+ + H2O <=> (2S,4S)-4-Hydroxy-2,3,4,5-tetrahydrodipicolinate + NADPH + H+ (R04199, EC 1.17.1.8). Catalysed by 4-hydroxy-tetrahydrodipicolinate reductase: HPSNT_02620.
Step 5: 2,3,4,5-Tetrahydrodipicolinate <=> LL-2,6-Diaminoheptanedioate. Reaction R07613. No gene is listed for this step.
Step 6: LL-2,6-Diaminoheptanedioate <=> meso-2,6-Diaminoheptanedioate (R02735, EC 5.1.1.7). Catalysed by diaminopimelate epimerase: dapF (HPSNT_02910).
Step 7: meso-2,6-Diaminoheptanedioate <=> L-Lysine. meso-2,6-Diaminoheptanedioate <=> L-Lysine + CO2 (R00451, EC 4.1.1.20). Catalysed by diaminopimelate decarboxylase: HPSNT_01635.

Reaction sequence 9 (genes listed for only part of it):
Step 1: Pyruvate <=> (S)-2-Acetolactate. Reaction R00226. No gene is listed for this step.
Step 2: (S)-2-Acetolactate <=> 3-Hydroxy-3-methyl-2-oxobutanoic acid (R05071, EC 1.1.1.86). Catalysed by ketol-acid reductoisomerase: HPSNT_01830.
Step 3: 3-Hydroxy-3-methyl-2-oxobutanoic acid <=> (R)-2,3-Dihydroxy-3-methylbutanoate. (R)-2,3-Dihydroxy-3-methylbutanoate + NADP+ <=> 3-Hydroxy-3-methyl-2-oxobutanoic acid + NADPH + H+ (R04440, EC 1.1.1.86). Catalysed by ketol-acid reductoisomerase: HPSNT_01830.
Alternative to steps 2-3: (S)-2-Acetolactate => (R)-2,3-Dihydroxy-3-methylbutanoate. (R)-2,3-Dihydroxy-3-methylbutanoate + NADP+ <=> (S)-2-Acetolactate + NADPH + H+ (R04439, EC 1.1.1.86). Catalysed by ketol-acid reductoisomerase: HPSNT_01830.
Step 4: (R)-2,3-Dihydroxy-3-methylbutanoate <=> 3-Methyl-2-oxobutanoic acid. Reaction R04441. No gene is listed for this step.
Step 5: 3-Methyl-2-oxobutanoic acid <=> L-Valine. L-Valine + 2-Oxoglutarate <=> 3-Methyl-2-oxobutanoic acid + L-Glutamate (R01214, EC 2.6.1.42). Catalysed by branched-chain amino acid aminotransferase: HPSNT_07265.
Step 6: New starting compound: 2-Oxobutanoate <=> (S)-2-Aceto-2-hydroxybutanoate. Reaction R08648. No gene is listed for this step.
Step 7: (S)-2-Aceto-2-hydroxybutanoate <=> (R)-3-Hydroxy-3-methyl-2-oxopentanoate (R05069, EC 1.1.1.86). Catalysed by ketol-acid reductoisomerase: HPSNT_01830.
Step 8: (R)-3-Hydroxy-3-methyl-2-oxopentanoate <=> (R)-2,3-Dihydroxy-3-methylpentanoate. (R)-2,3-Dihydroxy-3-methylpentanoate + NADP+ <=> (R)-3-Hydroxy-3-methyl-2-oxopentanoate + NADPH + H+ (R05068, EC 1.1.1.86). Catalysed by ketol-acid reductoisomerase: HPSNT_01830.
Step 9: (R)-2,3-Dihydroxy-3-methylpentanoate <=> (S)-3-Methyl-2-oxopentanoic acid. Reaction R05070. No gene is listed for this step.
Step 10: (S)-3-Methyl-2-oxopentanoic acid <=> L-Isoleucine. L-Isoleucine + 2-Oxoglutarate <=> (S)-3-Methyl-2-oxopentanoic acid + L-Glutamate (R02199, EC 2.6.1.42). Catalysed by branched-chain amino acid aminotransferase: HPSNT_07265.

Reaction sequence 10 (genes listed for only part of it):
Step 1: L-Valine <=> 3-Methyl-2-oxobutanoic acid. Reaction R01214 (HPSNT_07265), as in step 5 of reaction sequence 9.
Step 2: 3-Methyl-2-oxobutanoic acid <=> 2-Dehydropantoate. 5,10-Methylenetetrahydrofolate + 3-Methyl-2-oxobutanoic acid + H2O <=> Tetrahydrofolate + 2-Dehydropantoate (R01226, EC 2.1.2.11). Catalysed by 3-methyl-2-oxobutanoate hydroxymethyltransferase: panB (HPSNT_02095).
Step 3: 2-Dehydropantoate <=> (R)-Pantoate. Reaction R02472. No gene is listed for this step.
Step 4: New starting compound: L-Aspartate <=> beta-Alanine. L-Aspartate <=> beta-Alanine + CO2 (R00489, EC 4.1.1.11). Catalysed by aspartate 1-decarboxylase: HPSNT_00160.
Step 5: (R)-Pantoate + beta-Alanine <=> Pantothenate. ATP + (R)-Pantoate + beta-Alanine <=> AMP + Diphosphate + Pantothenate (R02473, EC 6.3.2.1). Catalysed by pantoate--beta-alanine ligase: panC (HPSNT_00030).

Reaction sequence 11 (genes listed for only part of it):
Step 1: Dimethylallyl diphosphate + Isopentenyl diphosphate <=> Geranyl diphosphate. Dimethylallyl diphosphate + Isopentenyl diphosphate <=> Diphosphate + Geranyl diphosphate (R01658, EC 2.5.1.1). Catalysed by farnesyl diphosphate synthase: HPSNT_04820.
Step 2: Geranyl diphosphate + Isopentenyl diphosphate <=> trans,trans-Farnesyl diphosphate. Geranyl diphosphate + Isopentenyl diphosphate <=> Diphosphate + trans,trans-Farnesyl diphosphate (R02003, EC 2.5.1.10). Catalysed by farnesyl diphosphate synthase: HPSNT_04820.
Step 3: trans,trans-Farnesyl diphosphate + Isopentenyl diphosphate <=> Geranylgeranyl diphosphate. Reaction R02061. No gene is listed for this step.

Further reactions:
Acetyl-CoA <=> Acetoacetyl-CoA. 2 Acetyl-CoA <=> CoA + Acetoacetyl-CoA (R00238, EC 2.3.1.9). Catalysed by acetyl-CoA C-acetyltransferase: HPSNT_03555.
trans-Anhydromevalonate 5-phosphate <=> Isopentenyl phosphate. trans-Anhydromevalonate 5-phosphate <=> Isopentenyl phosphate + CO2 (R12895, EC 4.1.1.126). Catalysed by flavin prenyltransferase: HPSNT_07310.
Glycolate + Oxygen <=> Glyoxylate + Hydrogen peroxide (R00475, EC 1.1.3.15). Catalysed by glycolate dehydrogenase FAD-linked subunit: HPSNT_02615.
Hydrogen peroxide <=> Oxygen. 2 Hydrogen peroxide <=> Oxygen + 2 H2O (R00009, EC 1.11.1.6). Catalysed by catalase: HPSNT_02495, HPSNT_04525.
Glycine <=> L-Serine. 5,10-Methylenetetrahydrofolate + Glycine + H2O <=> Tetrahydrofolate + L-Serine (R00945, EC 2.1.2.1). Catalysed by glycine hydroxymethyltransferase: HPSNT_01100.
Demethylmenaquinol <=> Menaquinol. Demethylmenaquinol + S-Adenosyl-L-methionine <=> Menaquinol + S-Adenosyl-L-homocysteine (R09736, EC 2.1.1.163). Catalysed by demethylmenaquinone methyltransferase / 2-methoxy-6-polyprenyl-1,4-benzoquinol methylase: ubiE (HPSNT_07350).
4-Hydroxybenzoate + all-trans-Polyprenyl diphosphate <=> 4-Hydroxy-3-polyprenylbenzoate. all-trans-Polyprenyl diphosphate + 4-Hydroxybenzoate <=> 4-Hydroxy-3-polyprenylbenzoate + Diphosphate (R05000, EC 2.5.1.39). Catalysed by 4-hydroxybenzoate polyprenyltransferase: ubiA (HPSNT_06810).
4-Hydroxy-3-polyprenylbenzoate <=> 2-Polyprenylphenol. 2-Polyprenylphenol + CO2 <=> 4-Hydroxy-3-polyprenylbenzoate (R04985, EC 4.1.1.98). Catalysed by 4-hydroxy-3-polyprenylbenzoate decarboxylase: HPSNT_05245; flavin prenyltransferase: HPSNT_07310.
2-Methoxy-6-all-trans-polyprenyl-1,4-benzoquinol <=> 5-Methoxy-2-methyl-3-(all-trans-polyprenyl)benzene-1,4-diol. S-Adenosyl-L-methionine + 2-Methoxy-6-all-trans-polyprenyl-1,4-benzoquinol <=> S-Adenosyl-L-homocysteine + 5-Methoxy-2-methyl-3-(all-trans-polyprenyl)benzene-1,4-diol (R09737, EC 2.1.1.201). Catalysed by demethylmenaquinone methyltransferase / 2-methoxy-6-polyprenyl-1,4-benzoquinol methylase: ubiE.
D-Mannose 6-phosphate <=> D-Mannose 1-phosphate (R01818, EC 5.4.2.8). Catalysed by phosphomannomutase / phosphoglucomutase: HPSNT_06405.
D-Mannose 1-phosphate <=> GDP-mannose. GTP + D-Mannose 1-phosphate <=> Diphosphate + GDP-mannose (R00885, EC 2.7.7.13). Catalysed by mannose-1-phosphate guanylyltransferase: HPSNT_00200.
Anthraniloyl-CoA <=> 2-Methylquinolin-4-ol. Anthraniloyl-CoA + 2 Malonyl-CoA <=> 2-Methylquinolin-4-ol + 3 CO2 + 3 CoA (R12049, EC 2.3.1.-). Catalysed by acyl carrier protein: acpP (HPSNT_02880).
Indoleglycerol phosphate <=> Indole. Indoleglycerol phosphate <=> Indole + D-Glyceraldehyde 3-phosphate (R02340, EC 4.2.1.20). Catalysed by tryptophan synthase alpha chain: trpA; tryptophan synthase beta chain: HPSNT_06425.
L-Methionine <=> S-Adenosyl-L-methionine. Orthophosphate + Diphosphate + S-Adenosyl-L-methionine <=> ATP + L-Methionine + H2O (R00177, EC 2.5.1.6). Catalysed by S-adenosylmethionine synthetase: HPSNT_01165.
Acetyl-CoA + Oxaloacetate <=> Citrate. Citrate + CoA <=> Acetyl-CoA + H2O + Oxaloacetate (R00351, EC 2.3.3.1). Catalysed by citrate synthase: gltA (HPSNT_00115).
Citrate <=> cis-Aconitate. Citrate <=> cis-Aconitate + H2O (R01325, EC 4.2.1.3). Catalysed by aconitate hydratase 2 / 2-methylisocitrate dehydratase: HPSNT_04020.
cis-Aconitate <=> Isocitrate. Isocitrate <=> cis-Aconitate + H2O (R01900, EC 4.2.1.3). Catalysed by aconitate hydratase 2 / 2-methylisocitrate dehydratase: HPSNT_04020.
Ammonia <=> L-Glutamine. ATP + L-Glutamate + Ammonia <=> ADP + Orthophosphate + L-Glutamine (R00253, EC 6.3.1.2). Catalysed by glutamine synthetase: HPSNT_02630.
L-Glutamine <=> Carbamoyl phosphate. 2 ATP + L-Glutamine + HCO3- + H2O <=> 2 ADP + Orthophosphate + L-Glutamate + Carbamoyl phosphate (R00575, EC 6.3.5.5). Catalysed by carbamoyl-phosphate synthase large subunit: carB (HPSNT_04770); carbamoyl-phosphate synthase small subunit: HPSNT_06205.
Chorismate <=> Prephenate (R01715, EC 5.4.99.5). Catalysed by chorismate mutase: HPSNT_01640.
Phenylpyruvate <=> L-Phenylalanine. L-Phenylalanine + 2-Oxoglutarate <=> Phenylpyruvate + L-Glutamate (R00694, EC 2.6.1.1). Catalysed by aspartate aminotransferase: HPSNT_03470.

Name of this pathway: Biosynthesis of secondary metabolites - Helicobacter pylori SNT49
KEGG pathway hen01110
Class: Pathway map
